AGORA2 Escherichia coli O127 H6 str E2348 69: Transport, periplasmatic (part 6 of 6)
Organism: Escherichia coli O127 H6 str E2348 69
1131 reactions.

951. beta-glucuronidase reaction product export SCH 57871, periplasmatic (SCH_57871tepp)
   SCH 57871 [cytosol] => SCH 57871 [periplasm]

952. SCH 57871 diffusion extracellular to periplasm (SCH_57871tex)
   SCH 57871 [extracellular space] <=> SCH 57871 [periplasm]

953. selenite diffusion extracellular to periplasm (SELNItex)
   selenite [extracellular space] <=> selenite [periplasm]

954. selenate diffusion extracellular to periplasm (SELtex)
   selenate [extracellular space] <=> selenate [periplasm]

955. D-serine diffusion extracellular to periplasm (SER_Dtex)
   D-serine [extracellular space] <=> D-serine [periplasm]

956. d_Serine transport via proton symport, periplasmatic (DSERt2rpp)
   H+ [periplasm] + D-serine [periplasm] <=> H+ [cytosol] + D-serine [cytosol]

957. L-serine diffusion extracellular to periplasm (SER_Ltex)
   L-serine [extracellular space] <=> L-serine [periplasm]

958. Major Facilitator (Mfs) Tcdb:2.A.18.8.1, periplasmatic (r2471pp)
   H+ [periplasm] + L-serine [periplasm] => H+ [cytosol] + L-serine [cytosol]

959. Major Facilitator (Mfs) Tcdb:2.A.1.44.1, periplasmatic (r2526pp)
   L-serine [periplasm] <=> L-serine [cytosol]

960. Nw 1689 Acyl Glucuronide diffusion extracellular to periplasm (SFND_1689_GLCtex)
   Nw 1689 Acyl Glucuronide [extracellular space] <=> Nw 1689 Acyl Glucuronide [periplasm]

961. Glucuronate transport in via proton symport Nw 1689 Acyl Glucuronide, periplasmatic (SFND_1689_GLCt2pp)
   H+ [periplasm] + Nw 1689 Acyl Glucuronide [periplasm] => H+ [cytosol] + Nw 1689 Acyl Glucuronide [cytosol]

962. beta-glucuronidase reaction product export Nw 1689 (N-Dealkylated Safinamide), periplasmatic (SFND_1689tepp)
   Nw 1689 (N-Dealkylated Safinamide) [cytosol] => Nw 1689 (N-Dealkylated Safinamide) [periplasm]

963. Nw 1689 (N-Dealkylated Safinamide) diffusion extracellular to periplasm (SFND_1689tex)
   Nw 1689 (N-Dealkylated Safinamide) [extracellular space] <=> Nw 1689 (N-Dealkylated Safinamide) [periplasm]

964. Sulfathiazole Glucuronide diffusion extracellular to periplasm (SFTZ_GLCtex)
   Sulfathiazole Glucuronide [extracellular space] <=> Sulfathiazole Glucuronide [periplasm]

965. Glucuronate transport in via proton symport Sulfathiazole Glucuronide, periplasmatic (SFTZ_GLCt2pp)
   H+ [periplasm] + Sulfathiazole Glucuronide [periplasm] => H+ [cytosol] + Sulfathiazole Glucuronide [cytosol]

966. beta-glucuronidase reaction product export Sulfathiazole, periplasmatic (SFTZtepp)
   Sulfathiazole [cytosol] => Sulfathiazole [periplasm]

967. Sulfathiazole diffusion extracellular to periplasm (SFTZtex)
   Sulfathiazole [extracellular space] <=> Sulfathiazole [periplasm]

968. Siroheme diffusion extracellular to periplasm (SHEMEtex)
   Siroheme [extracellular space] <=> Siroheme [periplasm]

969. Siroheme transport via ABC system, periplasmatic (SHEMEabcpp)
   ATP [cytosol] + H2O [cytosol] + Siroheme [periplasm] => ADP [cytosol] + H+ [cytosol] + phosphate [cytosol] + Siroheme [cytosol]

970. simvastatin-acyl-glucuronide diffusion extracellular to periplasm (SIMVGLUCtex)
   simvastatin-acyl-glucuronide [extracellular space] <=> simvastatin-acyl-glucuronide [periplasm]

971. Glucuronate transport in via proton symport simvastatin-acyl-glucuronide, periplasmatic (SIMVGLUCt2pp)
   H+ [periplasm] + simvastatin-acyl-glucuronide [periplasm] => H+ [cytosol] + simvastatin-acyl-glucuronide [cytosol]

972. 2-Sulfamoylacetylphenol Glucuronide diffusion extracellular to periplasm (SMAP_GLCtex)
   2-Sulfamoylacetylphenol Glucuronide [extracellular space] <=> 2-Sulfamoylacetylphenol Glucuronide [periplasm]

973. Glucuronate transport in via proton symport 2-Sulfamoylacetylphenol Glucuronide, periplasmatic (SMAP_GLCt2pp)
   H+ [periplasm] + 2-Sulfamoylacetylphenol Glucuronide [periplasm] => H+ [cytosol] + 2-Sulfamoylacetylphenol Glucuronide [cytosol]

974. beta-glucuronidase reaction product export 2-Sulfamoylacetylphenol, periplasmatic (SMAPtepp)
   2-Sulfamoylacetylphenol [cytosol] => 2-Sulfamoylacetylphenol [periplasm]

975. 2-Sulfamoylacetylphenol diffusion extracellular to periplasm (SMAPtex)
   2-Sulfamoylacetylphenol [extracellular space] <=> 2-Sulfamoylacetylphenol [periplasm]

976. beta-glucuronidase reaction product export simvastatin dihydroxy acid form, periplasmatic (SMVACIDtepp)
   simvastatin dihydroxy acid form [cytosol] => simvastatin dihydroxy acid form [periplasm]

977. simvastatin dihydroxy acid form diffusion extracellular to periplasm (SMVACIDtex)
   simvastatin dihydroxy acid form [extracellular space] <=> simvastatin dihydroxy acid form [periplasm]

978. SN38 glucuronide diffusion extracellular to periplasm (SN38Gtex)
   SN38 glucuronide [extracellular space] <=> SN38 glucuronide [periplasm]

979. Glucuronate transport in via proton symport SN38 glucuronide, periplasmatic (SN38Gt2pp)
   H+ [periplasm] + SN38 glucuronide [periplasm] => H+ [cytosol] + SN38 glucuronide [cytosol]

980. beta-glucuronidase reaction product export SN-38 (active metabolite of irinotecan), periplasmatic (SN38tepp)
   SN-38 [cytosol] => SN-38 [periplasm]

981. SN-38 diffusion extracellular to periplasm (SN38tex)
   SN-38 [extracellular space] <=> SN-38 [periplasm]

982. sulfate diffusion extracellular to periplasm (SO4tex)
   sulfate [extracellular space] <=> sulfate [periplasm]

983. sulfate transport in via proton symport, periplasmatic (SO4t2pp)
   H+ [periplasm] + sulfate [periplasm] <=> H+ [cytosol] + sulfate [cytosol]

984. sulfate transport via ABC system, periplasmatic (SULabcpp), EC 3.6.3.25
   ATP [cytosol] + H2O [cytosol] + sulfate [periplasm] => ADP [cytosol] + H+ [cytosol] + phosphate [cytosol] + sulfate [cytosol]

985. Spermidine diffusion extracellular to periplasm (SPMDtex)
   Spermidine [extracellular space] <=> Spermidine [periplasm]

986. spermidine transport via ABC system, periplasmatic (SPMDabcpp), EC 3.6.3.31
   ATP [cytosol] + H2O [cytosol] + Spermidine [periplasm] => ADP [cytosol] + H+ [cytosol] + phosphate [cytosol] + Spermidine [cytosol]

987. spermidine excretion (cytosol to extracellular), periplasmatic (SPMDtex2pp)
   Spermidine [cytosol] => Spermidine [periplasm]

988. Sulfinpyrazone Glucuronide diffusion extracellular to periplasm (SPZ_GLCtex)
   Sulfinpyrazone Glucuronide [extracellular space] <=> Sulfinpyrazone Glucuronide [periplasm]

989. Glucuronate transport in via proton symport Sulfinpyrazone Glucuronide, periplasmatic (SPZ_GLCt2pp)
   H+ [periplasm] + Sulfinpyrazone Glucuronide [periplasm] => H+ [cytosol] + Sulfinpyrazone Glucuronide [cytosol]

990. Sulfinpyrazone Sulfone Glucuronide diffusion extracellular to periplasm (SPZ_SFN_GLCtex)
   Sulfinpyrazone Sulfone Glucuronide [extracellular space] <=> Sulfinpyrazone Sulfone Glucuronide [periplasm]

991. Glucuronate transport in via proton symport Sulfinpyrazone Sulfone Glucuronide, periplasmatic (SPZ_SFN_GLCt2pp)
   H+ [periplasm] + Sulfinpyrazone Sulfone Glucuronide [periplasm] => H+ [cytosol] + Sulfinpyrazone Sulfone Glucuronide [cytosol]

992. beta-glucuronidase reaction product export Sulfinpyrazone Sulfone, periplasmatic (SPZ_SFNtepp)
   Sulfinpyrazone Sulfone [cytosol] => Sulfinpyrazone Sulfone [periplasm]

993. Sulfinpyrazone Sulfone diffusion extracellular to periplasm (SPZ_SFNtex)
   Sulfinpyrazone Sulfone [extracellular space] <=> Sulfinpyrazone Sulfone [periplasm]

994. beta-glucuronidase reaction product export Sulfinpyrazone, periplasmatic (SPZtepp)
   Sulfinpyrazone [cytosol] => Sulfinpyrazone [periplasm]

995. Sulfinpyrazone diffusion extracellular to periplasm (SPZtex)
   Sulfinpyrazone [extracellular space] <=> Sulfinpyrazone [periplasm]

996. Sitagliptin M3 (Ether Glucuronide Conjugate Of A Hydroxylated Derivative) diffusion extracellular to periplasm (STG_M3tex)
   Sitagliptin M3 (Ether Glucuronide Conjugate Of A Hydroxylated Derivative) [extracellular space] <=> Sitagliptin M3 (Ether Glucuronide Conjugate Of A Hydroxylated Derivative) [periplasm]

997. Glucuronate transport in via proton symport Sitagliptin M3 (Ether Glucuronide Conjugate Of A Hydroxylated Derivative), periplasm... <Preview truncated at 128 characters> (STG_M3t2pp)
   H+ [periplasm] + Sitagliptin M3 (Ether Glucuronide Conjugate Of A Hydroxylated Derivative) [periplasm] => H+ [cytosol] + Sitagliptin M3 (Ether Glucuronide Conjugate Of A Hydroxylated Derivative) [cytosol]

998. Sitagliptin M4 (N-Carbomyl Glucuronide Conjugate) diffusion extracellular to periplasm (STG_M4tex)
   Sitagliptin M4 (N-Carbomyl Glucuronide Conjugate) [extracellular space] <=> Sitagliptin M4 (N-Carbomyl Glucuronide Conjugate) [periplasm]

999. Glucuronate transport in via proton symport Sitagliptin M4 (N-Carbomyl Glucuronide Conjugate), periplasmatic (STG_M4t2pp)
   H+ [periplasm] + Sitagliptin M4 (N-Carbomyl Glucuronide Conjugate) [periplasm] => H+ [cytosol] + Sitagliptin M4 (N-Carbomyl Glucuronide Conjugate) [cytosol]

1000. beta-glucuronidase reaction product export Sitagliptin, periplasmatic (STGtepp)
   Sitagliptin [cytosol] => Sitagliptin [periplasm]

1001. Sitagliptin diffusion extracellular to periplasm (STGtex)
   Sitagliptin [extracellular space] <=> Sitagliptin [periplasm]

1002. Sucrose diffusion extracellular to periplasm (SUCRtex)
   Sucrose [extracellular space] <=> Sucrose [periplasm]

1003. sucrose transport via PEP:Pyr PTS, periplasmatic (SUCptspp)
   Phosphoenolpyruvate [cytosol] + Sucrose [periplasm] => Pyruvate [cytosol] + Sucrose 6-phosphate [cytosol]

1004. sulfoacetate diffusion extracellular to periplasm (SULFACtex)
   sulfoacetate [extracellular space] <=> sulfoacetate [periplasm]

1005. sulfoacetate transport via ABC system, periplasmatic (SULFACabcpp)
   ATP [cytosol] + H2O [cytosol] + sulfoacetate [periplasm] => ADP [cytosol] + H+ [cytosol] + phosphate [cytosol] + sulfoacetate [cytosol]

1006. S-4-Hydroxywarfarin Glucuronate diffusion extracellular to periplasm (S_4OH_WARF_GLCtex)
   S-4-Hydroxywarfarin Glucuronate [extracellular space] <=> S-4-Hydroxywarfarin Glucuronate [periplasm]

1007. Glucuronate transport in via proton symport S-4-Hydroxywarfarin Glucuronate, periplasmatic (S_4OH_WARF_GLCt2pp)
   S-4-Hydroxywarfarin Glucuronate [periplasm] + H+ [periplasm] => S-4-Hydroxywarfarin Glucuronate [cytosol] + H+ [cytosol]

1008. beta-glucuronidase reaction product export S-4-Hydroxywarfarin, periplasmatic (S_4OH_WARFtepp)
   S-4-Hydroxywarfarin [cytosol] => S-4-Hydroxywarfarin [periplasm]

1009. S-4-Hydroxywarfarin diffusion extracellular to periplasm (S_4OH_WARFtex)
   S-4-Hydroxywarfarin [extracellular space] <=> S-4-Hydroxywarfarin [periplasm]

1010. S-6-Hydroxywarfarin Glucuronate diffusion extracellular to periplasm (S_6OH_WARF_GLCtex)
   S-6-Hydroxywarfarin Glucuronate [extracellular space] <=> S-6-Hydroxywarfarin Glucuronate [periplasm]

1011. Glucuronate transport in via proton symport S-6-Hydroxywarfarin Glucuronate, periplasmatic (S_6OH_WARF_GLCt2pp)
   S-6-Hydroxywarfarin Glucuronate [periplasm] + H+ [periplasm] => S-6-Hydroxywarfarin Glucuronate [cytosol] + H+ [cytosol]

1012. beta-glucuronidase reaction product export S-6-Hydroxywarfarin, periplasmatic (S_6OH_WARFtepp)
   S-6-Hydroxywarfarin [cytosol] => S-6-Hydroxywarfarin [periplasm]

1013. S-6-Hydroxywarfarin diffusion extracellular to periplasm (S_6OH_WARFtex)
   S-6-Hydroxywarfarin [extracellular space] <=> S-6-Hydroxywarfarin [periplasm]

1014. D-Tagaturonate diffusion extracellular to periplasm (TAGURtex)
   D-Tagaturonate [extracellular space] <=> D-Tagaturonate [periplasm]

1015. D-Tagaturonate transport via ABC system, periplasmatic (TAGURabcpp)
   ATP [cytosol] + H2O [cytosol] + D-Tagaturonate [periplasm] => ADP [cytosol] + H+ [cytosol] + phosphate [cytosol] + D-Tagaturonate [cytosol]

1016. N-(2-Methyl-3-Chlorophenyl)-Anthranilic Acid diffusion extracellular to periplasm (TATtex)
   N-(2-Methyl-3-Chlorophenyl)-Anthranilic Acid [extracellular space] <=> N-(2-Methyl-3-Chlorophenyl)-Anthranilic Acid [periplasm]

1017. Glucuronate transport in via proton symport N-(2-Methyl-3-Chlorophenyl)-Anthranilic Acid, periplasmatic (TATt2pp)
   H+ [periplasm] + N-(2-Methyl-3-Chlorophenyl)-Anthranilic Acid [periplasm] => H+ [cytosol] + N-(2-Methyl-3-Chlorophenyl)-Anthranilic Acid [cytosol]

1018. Taurine diffusion extracellular to periplasm (TAURtex)
   Taurine [extracellular space] <=> Taurine [periplasm]

1019. taurine transport via ABC system, periplasmatic (TAURabcpp), EC 3.6.3.36
   ATP [cytosol] + H2O [cytosol] + Taurine [periplasm] => ADP [cytosol] + H+ [cytosol] + phosphate [cytosol] + Taurine [cytosol]

1020. Troglitazone Glucuronide diffusion extracellular to periplasm (TGZ_GLCtex)
   Troglitazone Glucuronide [extracellular space] <=> Troglitazone Glucuronide [periplasm]

1021. Glucuronate transport in via proton symport Troglitazone Glucuronide, periplasmatic (TGZ_GLCt2pp)
   H+ [periplasm] + Troglitazone Glucuronide [periplasm] => H+ [cytosol] + Troglitazone Glucuronide [cytosol]

1022. beta-glucuronidase reaction product export Troglitazone, periplasmatic (TGZtepp)
   Troglitazone [cytosol] => Troglitazone [periplasm]

1023. Troglitazone diffusion extracellular to periplasm (TGZtex)
   Troglitazone [extracellular space] <=> Troglitazone [periplasm]

1024. Tetrahydrofolate secretion, periplasmatic (THFtepp)
   5,6,7,8-Tetrahydrofolate [cytosol] => 5,6,7,8-Tetrahydrofolate [periplasm]

1025. 5,6,7,8-Tetrahydrofolate diffusion extracellular to periplasm (THFtex)
   5,6,7,8-Tetrahydrofolate [extracellular space] <=> 5,6,7,8-Tetrahydrofolate [periplasm]

1026. Thiamin diffusion extracellular to periplasm (THMtex)
   Thiamin [extracellular space] <=> Thiamin [periplasm]

1027. thiamine transport via ABC system, periplasmatic (THMabcpp)
   ATP [cytosol] + H2O [cytosol] + Thiamin [periplasm] => ADP [cytosol] + H+ [cytosol] + phosphate [cytosol] + Thiamin [cytosol]

1028. Thiamine Transport in via Proton Antiport, periplasmatic (THMt3pp)
   H+ [cytosol] + Thiamin [periplasm] <=> H+ [periplasm] + Thiamin [cytosol]

1029. L-threonine diffusion extracellular to periplasm (THR_Ltex)
   L-threonine [extracellular space] <=> L-threonine [periplasm]

1030. L-threonine reversible transport via proton symport, periplasmatic (THRt2rpp)
   H+ [periplasm] + L-threonine [periplasm] <=> H+ [cytosol] + L-threonine [cytosol]

1031. beta-glucuronidase reaction product export thiomethyl-sulphoxide-conjugate-acetaminophen, periplasmatic (THSACMPtepp)
   thiomethyl-sulphoxide-conjugate-acetaminophen [cytosol] => thiomethyl-sulphoxide-conjugate-acetaminophen [periplasm]

1032. thiomethyl-sulphoxide-conjugate-acetaminophen diffusion extracellular to periplasm (THSACMPtex)
   thiomethyl-sulphoxide-conjugate-acetaminophen [extracellular space] <=> thiomethyl-sulphoxide-conjugate-acetaminophen [periplasm]

1033. Thymidine diffusion extracellular to periplasm (THYMDtex)
   Thymidine [extracellular space] <=> Thymidine [periplasm]

1034. Thymidine Transport in via Proton Symport Reversible, periplasmatic (THMDt2rpp)
   H+ [periplasm] + Thymidine [periplasm] <=> H+ [cytosol] + Thymidine [cytosol]

1035. Thymidine Transport in via Sodium Symport, periplasmatic (THMDt4pp)
   Sodium [periplasm] + Thymidine [periplasm] => Sodium [cytosol] + Thymidine [cytosol]

1036. beta-glucuronidase reaction product export Tolfenamic Acid 1A, periplasmatic (TLF_A_1Atepp)
   Tolfenamic Acid 1A [cytosol] => Tolfenamic Acid 1A [periplasm]

1037. Tolfenamic Acid 1A diffusion extracellular to periplasm (TLF_A_1Atex)
   Tolfenamic Acid 1A [extracellular space] <=> Tolfenamic Acid 1A [periplasm]

1038. beta-glucuronidase reaction product export Tolfenamic Acid 1B, periplasmatic (TLF_A_1Btepp)
   Tolfenamic Acid 1B [cytosol] => Tolfenamic Acid 1B [periplasm]

1039. Tolfenamic Acid 1B diffusion extracellular to periplasm (TLF_A_1Btex)
   Tolfenamic Acid 1B [extracellular space] <=> Tolfenamic Acid 1B [periplasm]

1040. beta-glucuronidase reaction product export Tolfenamic Acid 1X, periplasmatic (TLF_A_1Xtepp)
   Tolfenamic Acid 1X [cytosol] => Tolfenamic Acid 1X [periplasm]

1041. Tolfenamic Acid 1X diffusion extracellular to periplasm (TLF_A_1Xtex)
   Tolfenamic Acid 1X [extracellular space] <=> Tolfenamic Acid 1X [periplasm]

1042. beta-glucuronidase reaction product export Tolfenamic Acid 2A, periplasmatic (TLF_A_2Atepp)
   Tolfenamic Acid 2A [cytosol] => Tolfenamic Acid 2A [periplasm]

1043. Tolfenamic Acid 2A diffusion extracellular to periplasm (TLF_A_2Atex)
   Tolfenamic Acid 2A [extracellular space] <=> Tolfenamic Acid 2A [periplasm]

1044. beta-glucuronidase reaction product export Tolfenamic Acid 2, periplasmatic (TLF_A_2tepp)
   Tolfenamic Acid 2 [cytosol] => Tolfenamic Acid 2 [periplasm]

1045. Tolfenamic Acid 2 diffusion extracellular to periplasm (TLF_A_2tex)
   Tolfenamic Acid 2 [extracellular space] <=> Tolfenamic Acid 2 [periplasm]

1046. beta-glucuronidase reaction product export Tolfenamic Acid 3, periplasmatic (TLF_A_3tepp)
   Tolfenamic Acid 3 [cytosol] => Tolfenamic Acid 3 [periplasm]

1047. Tolfenamic Acid 3 diffusion extracellular to periplasm (TLF_A_3tex)
   Tolfenamic Acid 3 [extracellular space] <=> Tolfenamic Acid 3 [periplasm]

1048. beta-glucuronidase reaction product export Tolfenamic Acid 4, periplasmatic (TLF_A_4tepp)
   Tolfenamic Acid 4 [cytosol] => Tolfenamic Acid 4 [periplasm]

1049. Tolfenamic Acid 4 diffusion extracellular to periplasm (TLF_A_4tex)
   Tolfenamic Acid 4 [extracellular space] <=> Tolfenamic Acid 4 [periplasm]

1050. N-(2-Hydroxymethyl-3-Chlorophenyl)-Anthranilic Acid  diffusion extracellular to periplasm (TLF_A_M1tex)
   N-(2-Hydroxymethyl-3-Chlorophenyl)-Anthranilic Acid [extracellular space] <=> N-(2-Hydroxymethyl-3-Chlorophenyl)-Anthranilic Acid [periplasm]

1051. Glucuronate transport in via proton symport N-(2-Hydroxymethyl-3-Chlorophenyl)-Anthranilic Acid, periplasmatic (TLF_A_M1t2pp)
   H+ [periplasm] + N-(2-Hydroxymethyl-3-Chlorophenyl)-Anthranilic Acid [periplasm] => H+ [cytosol] + N-(2-Hydroxymethyl-3-Chlorophenyl)-Anthranilic Acid [cytosol]

1052. N-(2-Hydroxymethyl-3-Chloro-4-Hydroxyphenyl)-Anthranilic Acid  diffusion extracellular to periplasm (TLF_A_M2tex)
   N-(2-Hydroxymethyl-3-Chloro-4-Hydroxyphenyl)-Anthranilic Acid [extracellular space] <=> N-(2-Hydroxymethyl-3-Chloro-4-Hydroxyphenyl)-Anthranilic Acid [periplasm]

1053. Glucuronate transport in via proton symport N-(2-Hydroxymethyl-3-Chloro-4-Hydroxyphenyl)-Anthranilic Acid, periplasmatic (TLF_A_M2t2pp)
   H+ [periplasm] + N-(2-Hydroxymethyl-3-Chloro-4-Hydroxyphenyl)-Anthranilic Acid [periplasm] => H+ [cytosol] + N-(2-Hydroxymethyl-3-Chloro-4-Hydroxyphenyl)-Anthranilic Acid [cytosol]

1054. N-(2-Formyl-3-Chlorophenyl) Anthranilic Acid  diffusion extracellular to periplasm (TLF_A_M3tex)
   N-(2-Formyl-3-Chlorophenyl) Anthranilic Acid [extracellular space] <=> N-(2-Formyl-3-Chlorophenyl) Anthranilic Acid [periplasm]

1055. Glucuronate transport in via proton symport N-(2-Formyl-3-Chlorophenyl) Anthranilic Acid, periplasmatic (TLF_A_M3t2pp)
   H+ [periplasm] + N-(2-Formyl-3-Chlorophenyl) Anthranilic Acid [periplasm] => H+ [cytosol] + N-(2-Formyl-3-Chlorophenyl) Anthranilic Acid [cytosol]

1056. Tolfenamic Acid M4A diffusion extracellular to periplasm (TLF_A_M4Atex)
   Tolfenamic Acid M4A [extracellular space] <=> Tolfenamic Acid M4A [periplasm]

1057. Glucuronate transport in via proton symport Tolfenamic Acid M4A, periplasmatic (TLF_A_M4At2pp)
   H+ [periplasm] + Tolfenamic Acid M4A [periplasm] => H+ [cytosol] + Tolfenamic Acid M4A [cytosol]

1058. N-(2-Methyl-3- Chloro-4-Hydroxyphenyl)-Anthranilic Acid  diffusion extracellular to periplasm (TLF_A_M4tex)
   N-(2-Methyl-3- Chloro-4-Hydroxyphenyl)-Anthranilic Acid [extracellular space] <=> N-(2-Methyl-3- Chloro-4-Hydroxyphenyl)-Anthranilic Acid [periplasm]

1059. Glucuronate transport in via proton symport N-(2-Methyl-3- Chloro-4-Hydroxyphenyl)-Anthranilic Acid, periplasmatic (TLF_A_M4t2pp)
   H+ [periplasm] + N-(2-Methyl-3- Chloro-4-Hydroxyphenyl)-Anthranilic Acid [periplasm] => H+ [cytosol] + N-(2-Methyl-3- Chloro-4-Hydroxyphenyl)-Anthranilic Acid [cytosol]

1060. Tolfenamic Acid M5A diffusion extracellular to periplasm (TLF_A_M5Atex)
   Tolfenamic Acid M5A [extracellular space] <=> Tolfenamic Acid M5A [periplasm]

1061. Glucuronate transport in via proton symport Tolfenamic Acid M5A, periplasmatic (TLF_A_M5At2pp)
   H+ [periplasm] + Tolfenamic Acid M5A [periplasm] => H+ [cytosol] + Tolfenamic Acid M5A [cytosol]

1062. Tolfenamic Acid M5B diffusion extracellular to periplasm (TLF_A_M5Btex)
   Tolfenamic Acid M5B [extracellular space] <=> Tolfenamic Acid M5B [periplasm]

1063. Glucuronate transport in via proton symport Tolfenamic Acid M5B, periplasmatic (TLF_A_M5Bt2pp)
   H+ [periplasm] + Tolfenamic Acid M5B [periplasm] => H+ [cytosol] + Tolfenamic Acid M5B [cytosol]

1064. N-(2-Methyl-3-Chloro-5-Hydroxyphenyl)-Anthranilic Acid  diffusion extracellular to periplasm (TLF_A_M5tex)
   N-(2-Methyl-3-Chloro-5-Hydroxyphenyl)-Anthranilic Acid [extracellular space] <=> N-(2-Methyl-3-Chloro-5-Hydroxyphenyl)-Anthranilic Acid [periplasm]

1065. Glucuronate transport in via proton symport N-(2-Methyl-3-Chloro-5-Hydroxyphenyl)-Anthranilic Acid, periplasmatic (TLF_A_M5t2pp)
   H+ [periplasm] + N-(2-Methyl-3-Chloro-5-Hydroxyphenyl)-Anthranilic Acid [periplasm] => H+ [cytosol] + N-(2-Methyl-3-Chloro-5-Hydroxyphenyl)-Anthranilic Acid [cytosol]

1066. beta-glucuronidase reaction product export N-(2-Methyl-3-Chloro-5-Hydroxyphenyl)-Anthranilic Acid, periplasmatic (TLF_A_M5tepp)
   N-(2-Methyl-3-Chloro-5-Hydroxyphenyl)-Anthranilic Acid [cytosol] => N-(2-Methyl-3-Chloro-5-Hydroxyphenyl)-Anthranilic Acid [periplasm]

1067. N-(2-Carboxy-3-Chlorophenyl)-Anthranilic Acid  diffusion extracellular to periplasm (TLF_A_M6tex)
   N-(2-Carboxy-3-Chlorophenyl)-Anthranilic Acid [extracellular space] <=> N-(2-Carboxy-3-Chlorophenyl)-Anthranilic Acid [periplasm]

1068. Glucuronate transport in via proton symport N-(2-Carboxy-3-Chlorophenyl)-Anthranilic Acid, periplasmatic (TLF_A_M6t2pp)
   H+ [periplasm] + N-(2-Carboxy-3-Chlorophenyl)-Anthranilic Acid [periplasm] => H+ [cytosol] + N-(2-Carboxy-3-Chlorophenyl)-Anthranilic Acid [cytosol]

1069. N-(2-Methyl-3-Chloro-4-Metoxyphenyl)-Anthranilic Acid  diffusion extracellular to periplasm (TLF_A_M9tex)
   N-(2-Methyl-3-Chloro-4-Metoxyphenyl)-Anthranilic Acid [extracellular space] <=> N-(2-Methyl-3-Chloro-4-Metoxyphenyl)-Anthranilic Acid [periplasm]

1070. Glucuronate transport in via proton symport N-(2-Methyl-3-Chloro-4-Metoxyphenyl)-Anthranilic Acid, periplasmatic (TLF_A_M9t2pp)
   H+ [periplasm] + N-(2-Methyl-3-Chloro-4-Metoxyphenyl)-Anthranilic Acid [periplasm] => H+ [cytosol] + N-(2-Methyl-3-Chloro-4-Metoxyphenyl)-Anthranilic Acid [cytosol]

1071. beta-glucuronidase reaction product export Tolfenamic Acid, periplasmatic (TLF_Atepp)
   Tolfenamic Acid [cytosol] => Tolfenamic Acid [periplasm]

1072. Tolfenamic Acid diffusion extracellular to periplasm (TLF_Atex)
   Tolfenamic Acid [extracellular space] <=> Tolfenamic Acid [periplasm]

1073. Telmisartan Glucuronide diffusion extracellular to periplasm (TLMS_GLCtex)
   Telmisartan Glucuronide [extracellular space] <=> Telmisartan Glucuronide [periplasm]

1074. Glucuronate transport in via proton symport Telmisartan Glucuronide, periplasmatic (TLMS_GLCt2pp)
   H+ [periplasm] + Telmisartan Glucuronide [periplasm] => H+ [cytosol] + Telmisartan Glucuronide [cytosol]

1075. beta-glucuronidase reaction product export Telmisartan, periplasmatic (TLMStepp)
   Telmisartan [cytosol] => Telmisartan [periplasm]

1076. Telmisartan diffusion extracellular to periplasm (TLMStex)
   Telmisartan [extracellular space] <=> Telmisartan [periplasm]

1077. beta-glucuronidase reaction product export thiomethyl-conjugate-acetaminophen, periplasmatic (TMACMPtepp)
   thiomethyl-conjugate-acetaminophen [cytosol] => thiomethyl-conjugate-acetaminophen [periplasm]

1078. thiomethyl-conjugate-acetaminophen diffusion extracellular to periplasm (TMACMPtex)
   thiomethyl-conjugate-acetaminophen [extracellular space] <=> thiomethyl-conjugate-acetaminophen [periplasm]

1079. Trimethylamine N-oxide diffusion extracellular to periplasm (TMAOtex)
   Trimethylamine N-oxide [extracellular space] <=> Trimethylamine N-oxide [periplasm]

1080. trimethylamine diffusion extracellular to periplasm (TMAtex)
   trimethylamine [extracellular space] <=> trimethylamine [periplasm]

1081. Tolcapone N-Acetyl Amino Glucuronide diffusion extracellular to periplasm (TOLCP_AC_GLCtex)
   Tolcapone N-Acetyl Amino Glucuronide [extracellular space] <=> Tolcapone N-Acetyl Amino Glucuronide [periplasm]

1082. Glucuronate transport in via proton symport Tolcapone N-Acetyl Amino Glucuronide, periplasmatic (TOLCP_AC_GLCt2pp)
   H+ [periplasm] + Tolcapone N-Acetyl Amino Glucuronide [periplasm] => H+ [cytosol] + Tolcapone N-Acetyl Amino Glucuronide [cytosol]

1083. beta-glucuronidase reaction product export Tolcapone N-Acetyl Amino Metabolite, periplasmatic (TOLCP_ACtepp)
   Tolcapone N-Acetyl Amino Metabolite [cytosol] => Tolcapone N-Acetyl Amino Metabolite [periplasm]

1084. Tolcapone N-Acetyl Amino Metabolite diffusion extracellular to periplasm (TOLCP_ACtex)
   Tolcapone N-Acetyl Amino Metabolite [extracellular space] <=> Tolcapone N-Acetyl Amino Metabolite [periplasm]

1085. Tolcapone Amine Glucuronide diffusion extracellular to periplasm (TOLCP_AM_GLCtex)
   Tolcapone Amine Glucuronide [extracellular space] <=> Tolcapone Amine Glucuronide [periplasm]

1086. Glucuronate transport in via proton symport Tolcapone Amine Glucuronide, periplasmatic (TOLCP_AM_GLCt2pp)
   H+ [periplasm] + Tolcapone Amine Glucuronide [periplasm] => H+ [cytosol] + Tolcapone Amine Glucuronide [cytosol]

1087. beta-glucuronidase reaction product export Tolcapone Amine Derivative, periplasmatic (TOLCP_AMtepp)
   Tolcapone Amine Derivative [cytosol] => Tolcapone Amine Derivative [periplasm]

1088. Tolcapone Amine Derivative diffusion extracellular to periplasm (TOLCP_AMtex)
   Tolcapone Amine Derivative [extracellular space] <=> Tolcapone Amine Derivative [periplasm]

1089. Tolcapone 3-Beta-D-Glucuronide diffusion extracellular to periplasm (TOLCP_GLCtex)
   Tolcapone 3-Beta-D-Glucuronide [extracellular space] <=> Tolcapone 3-Beta-D-Glucuronide [periplasm]

1090. Glucuronate transport in via proton symport Tolcapone 3-Beta-D-Glucuronide, periplasmatic (TOLCP_GLCt2pp)
   H+ [periplasm] + Tolcapone 3-Beta-D-Glucuronide [periplasm] => H+ [cytosol] + Tolcapone 3-Beta-D-Glucuronide [cytosol]

1091. beta-glucuronidase reaction product export Tolcapone?Ñ?è, periplasmatic (TOLCPtepp)
   Tolcapone [cytosol] => Tolcapone [periplasm]

1092. Tolcapone?Ñ?è diffusion extracellular to periplasm (TOLCPtex)
   Tolcapone [extracellular space] <=> Tolcapone [periplasm]

1093. beta-glucuronidase reaction product export Tempol Hydroxylamine, periplasmatic (TPNOHtepp)
   Tempol Hydroxylamine [cytosol] => Tempol Hydroxylamine [periplasm]

1094. Tempol Hydroxylamine diffusion extracellular to periplasm (TPNOHtex)
   Tempol Hydroxylamine [extracellular space] <=> Tempol Hydroxylamine [periplasm]

1095. Tempol 1-O-Glucuronide And 4-O-Glucoside diffusion extracellular to periplasm (TPNO_1GLC_4Gtex)
   Tempol 1-O-Glucuronide And 4-O-Glucoside [extracellular space] <=> Tempol 1-O-Glucuronide And 4-O-Glucoside [periplasm]

1096. Glucuronate transport in via proton symport Tempol 1-O-Glucuronide And 4-O-Glucoside, periplasmatic (TPNO_1GLC_4Gt2pp)
   H+ [periplasm] + Tempol 1-O-Glucuronide And 4-O-Glucoside [periplasm] => H+ [cytosol] + Tempol 1-O-Glucuronide And 4-O-Glucoside [cytosol]

1097. Tempol 4-O-Glucuronide diffusion extracellular to periplasm (TPNO_4GLCtex)
   Tempol 4-O-Glucuronide [extracellular space] <=> Tempol 4-O-Glucuronide [periplasm]

1098. Glucuronate transport in via proton symport Tempol 4-O-Glucuronide, periplasmatic (TPNO_4GLCt2pp)
   H+ [periplasm] + Tempol 4-O-Glucuronide [periplasm] => H+ [cytosol] + Tempol 4-O-Glucuronide [cytosol]

1099. beta-glucuronidase reaction product export Tempol 4-O-Glucoside, periplasmatic (TPNO_4Gtepp)
   Tempol 4-O-Glucoside [cytosol] => Tempol 4-O-Glucoside [periplasm]

1100. Tempol 4-O-Glucoside diffusion extracellular to periplasm (TPNO_4Gtex)
   Tempol 4-O-Glucoside [extracellular space] <=> Tempol 4-O-Glucoside [periplasm]

1101. Trehalose diffusion extracellular to periplasm (TREtex)
   Trehalose [extracellular space] <=> Trehalose [periplasm]

1102. trehalose transport via PEP:Pyr PTS, periplasmatic (TREptspp), EC 2.7.1.69
   Phosphoenolpyruvate [cytosol] + Trehalose [periplasm] => Pyruvate [cytosol] + alpha,alpha-Trehalose 6-phosphate [cytosol]

1103. L-tryptophan diffusion extracellular to periplasm (TRP_Ltex)
   L-tryptophan [extracellular space] <=> L-tryptophan [periplasm]

1104. L-tryptophan reversible transport via proton symport, periplasmatic (TRPt2rpp)
   H+ [periplasm] + L-tryptophan [periplasm] <=> H+ [cytosol] + L-tryptophan [cytosol]

1105. thiomethyl-sulphoxide-acetaminophen-glucuronide diffusion extracellular to periplasm (TSACMGLUCtex)
   thiomethyl-sulphoxide-acetaminophen-glucuronide [extracellular space] <=> thiomethyl-sulphoxide-acetaminophen-glucuronide [periplasm]

1106. Glucuronate transport in via proton symport thiomethyl-sulphoxide-acetaminophen-glucuronide, periplasmatic (TSACMGLUCt2pp)
   H+ [periplasm] + thiomethyl-sulphoxide-acetaminophen-glucuronide [periplasm] => H+ [cytosol] + thiomethyl-sulphoxide-acetaminophen-glucuronide [cytosol]

1107. thiosulfate(2-) diffusion extracellular to periplasm (TSULtex)
   thiosulfate(2-) [extracellular space] <=> thiosulfate(2-) [periplasm]

1108. thiosulfate transport via ABC system, periplasmatic (TSULabcpp), EC 3.6.3.25
   ATP [cytosol] + H2O [cytosol] + thiosulfate(2-) [periplasm] => ADP [cytosol] + H+ [cytosol] + phosphate [cytosol] + thiosulfate(2-) [cytosol]

1109. tetradecanoate (n-C14:0) diffusion extracellular to periplasm (TTDCAtex)
   tetradecanoate (n-C14:0) [extracellular space] <=> tetradecanoate (n-C14:0) [periplasm]

1110. Tetradecanoate transport via proton symport, periplasmatic (TTDCAt2pp)
   H+ [periplasm] + tetradecanoate (n-C14:0) [periplasm] => H+ [cytosol] + tetradecanoate (n-C14:0) [cytosol]

1111. L-tyrosine diffusion extracellular to periplasm (TYR_Ltex)
   L-tyrosine [extracellular space] <=> L-tyrosine [periplasm]

1112. L-tyrosine reversible transport via proton symport, periplasmatic (TYRt2rpp)
   H+ [periplasm] + L-tyrosine [periplasm] <=> H+ [cytosol] + L-tyrosine [cytosol]

1113. uracil diffusion extracellular to periplasm (URAtex)
   uracil [extracellular space] <=> uracil [periplasm]

1114. uracil transport in via proton symport, periplasmatic (URAt2pp)
   H+ [periplasm] + uracil [periplasm] => H+ [cytosol] + uracil [cytosol]

1115. Urea diffusion extracellular to periplasm (UREAtex)
   Urea [extracellular space] <=> Urea [periplasm]

1116. Urea Transport via Facilitate Diffusion, periplasmatic (UREAtpp)
   Urea [periplasm] <=> Urea [cytosol]

1117. Uridine diffusion extracellular to periplasm (URItex)
   Uridine [extracellular space] <=> Uridine [periplasm]

1118. Uridine Transport in via Proton Symport Reversible, periplasmatic (URIt2rpp)
   H+ [periplasm] + Uridine [periplasm] <=> H+ [cytosol] + Uridine [cytosol]

1119. Uridine Transport in via Sodium Symport, periplasmatic (URIt4pp)
   Sodium [periplasm] + Uridine [periplasm] => Sodium [cytosol] + Uridine [cytosol]

1120. L-valine diffusion extracellular to periplasm (VAL_Ltex)
   L-valine [extracellular space] <=> L-valine [periplasm]

1121. L-valine transport via ABC system, periplasmatic (VALabcpp)
   ATP [cytosol] + H2O [cytosol] + L-valine [periplasm] => ADP [cytosol] + H+ [cytosol] + phosphate [cytosol] + L-valine [cytosol]

1122. L-valine reversible transport via proton symport, periplasmatic (VALt2rpp)
   H+ [periplasm] + L-valine [periplasm] <=> H+ [cytosol] + L-valine [cytosol]

1123. Xanthine diffusion extracellular to periplasm (XANtex)
   Xanthine [extracellular space] <=> Xanthine [periplasm]

1124. xanthine transport in via proton symport, periplasmatic (XANt2pp)
   H+ [periplasm] + Xanthine [periplasm] => H+ [cytosol] + Xanthine [cytosol]

1125. xanthosine diffusion extracellular to periplasm (XTSNtex)
   xanthosine [extracellular space] <=> xanthosine [periplasm]

1126. Xanthosine transport via proton symport (periplasm), periplasmatic (XTSNt2rpp)
   H+ [periplasm] + xanthosine [periplasm] <=> H+ [cytosol] + xanthosine [cytosol]

1127. aldehydo-D-xylose diffusion extracellular to periplasm (XYL_Dtex)
   aldehydo-D-xylose [extracellular space] <=> aldehydo-D-xylose [periplasm]

1128. D-xylose transport via ABC system, periplasmatic (XYLabcpp)
   ATP [cytosol] + H2O [cytosol] + aldehydo-D-xylose [periplasm] => ADP [cytosol] + H+ [cytosol] + phosphate [cytosol] + aldehydo-D-xylose [cytosol]

1129. D-Xylose Reversible Transport, periplasmatic (XYLtpp)
   aldehydo-D-xylose [periplasm] <=> aldehydo-D-xylose [cytosol]

1130. Zinc diffusion extracellular to periplasm (ZN2tex)
   Zinc [extracellular space] <=> Zinc [periplasm]

1131. zinc transport via ABC system, periplasmatic (ZNabcpp), EC 3.6.3.5
   ATP [cytosol] + H2O [cytosol] + Zinc [periplasm] => ADP [cytosol] + H+ [cytosol] + phosphate [cytosol] + Zinc [cytosol]